Riboflavin metabolism in an organism or community that the file does not name
Subsystem of ModelinRefCondition_ribflv_c (bgoli/cbmpy-dev), a genome-scale metabolic model of an organism or community that the file does not name. It holds 3 reactions.
The model file names no subsystems; reactions are grouped by the subsystem or pathway that their identifiers have in BiGG, VMH, KEGG or MetaCyc, so a group may be only a fragment of its pathway.

- H2O + FMN → Phosphate + Riboflavin in the cytosol. acid phosphatase (FMN) (EC 3.1.3.102, 3.1.3.2), no gene assigned.
- 3 H2O + GTP → 2 H+ + Diphosphate + Formate + 2,5-Diamino-6-hydroxy-4-(5'-phosphoribosylamino)-pyrimidine in the cytosol. GTP cyclohydrolase II, no gene assigned.
- H+ + H2O + 2,5-Diamino-6-hydroxy-4-(5'-phosphoribosylamino)-pyrimidine → Ammonium + 5-Amino-6-(5'-phosphoribosylamino)uracil in the cytosol. diaminohydroxyphosphoribosylaminopyrimidine deaminase, no gene assigned.